Phospholipid Metabolism;Phosphatidylcholine metabolism;Phosphatidylethanolamine and phosphatidylserine metabolism;Utilization of phospholipids in an organism or community that the file does not name
Subsystem of pviv (Chenmengpin/computational-biology), a genome-scale metabolic model of an organism or community that the file does not name. It holds 16 reactions and 4 genes.

1. Glycerophosphodiester phosphodiesterase (Glycerophosphocholine), EC 3.1.4.2, 3.1.4.46
   sn-Glycero-3-phosphocholine + H2O => Choline + Glycerol3-phosphate + H+  (cytosol)
   Genes: PVX_086115

2. Glycerophosphodiester phosphodiesterase (Glycerophosphoethanolamine), EC 3.1.4.2, 3.1.4.46
   sn-Glycero-3-phosphoethanolamine + H2O => Ethanolamine + Glycerol3-phosphate + H+  (cytosol)
   Genes: PVX_086115

3. phospholipase A2 (C16:0,C16:0)
   H2O + phosphatidylethanolamine(plasmodium,C16:0,C16:0) => H+ + Hexadecanoate(n-C16:0) + lysophosphatidylethanolamine(plasmodium,C16:0)  (cytosol)
   Genes: PVX_003910 or PVX_114875 or PVX_002610

4. phospholipase A2 (C16:0,C18:1)
   H2O + phosphatidylethanolamine(plasmodium,C16:0,C18:1) => H+ + lysophosphatidylethanolamine(plasmodium,C16:0) + octadecenoate(n-C18:1)  (cytosol)
   Genes: PVX_003910 or PVX_114875 or PVX_002610

5. phospholipase A2 (C16:0,C18:2)
   H2O + phosphatidylethanolamine(plasmodium,C16:0,C18:2) => H+ + linoleicacid(allcisC18:2)n-6 + lysophosphatidylethanolamine(plasmodium,C16:0)  (cytosol)
   Genes: PVX_003910 or PVX_114875 or PVX_002610

6. phospholipase A2 (C18:1,C18:1)
   H2O + phosphatidylethanolamine(plasmodium,C18:1,C18:1) => H+ + lysophosphatidylethanolamine(plasmodium,C18:1) + octadecenoate(n-C18:1)  (cytosol)
   Genes: PVX_003910 or PVX_114875 or PVX_002610

7. phospholipase A2 (C18:1,C18:2)
   H2O + phosphatidylethanolamine(plasmodium,C18:1,C18:2) => H+ + linoleicacid(allcisC18:2)n-6 + lysophosphatidylethanolamine(plasmodium,C18:1)  (cytosol)
   Genes: PVX_003910 or PVX_114875 or PVX_002610

8. phospholipase A2 (C18:2,C18:2)
   H2O + phosphatidylethanolamine(plasmodium,C18:2,C18:2) => H+ + linoleicacid(allcisC18:2)n-6 + lysophosphatidylethanolamine(plasmodium,C18:2)  (cytosol)
   Genes: PVX_003910 or PVX_114875 or PVX_002610

9. phospholipase A2 (C16:0,C16:0)
   H2O + phosphatidylcholine(plasmodium,C16:0,C16:0) => H+ + Hexadecanoate(n-C16:0) + lysophosphatidylcholine(plasmodium,C16:0)  (cytosol)
   Genes: PVX_003910 or PVX_114875 or PVX_002610

10. phospholipase A2 (C16:0,C18:1)
   H2O + phosphatidylcholine(plasmodium,C16:0,C18:1) => H+ + lysophosphatidylcholine(plasmodium,C16:0) + octadecenoate(n-C18:1)  (cytosol)
   Genes: PVX_003910 or PVX_114875 or PVX_002610

11. phospholipase A2 (C16:0,C18:2)
   H2O + phosphatidylcholine(plasmodium,C16:0,C18:2) => H+ + linoleicacid(allcisC18:2)n-6 + lysophosphatidylcholine(plasmodium,C16:0)  (cytosol)
   Genes: PVX_003910 or PVX_114875 or PVX_002610

12. phospholipase A2 (C18:1,C18:1)
   H2O + phosphatidylcholine(plasmodium,C18:1,C18:1) => H+ + lysophosphatidylcholine(plasmodium,C18:1) + octadecenoate(n-C18:1)  (cytosol)
   Genes: PVX_003910 or PVX_114875 or PVX_002610

13. phospholipase A2 (C18:1,C18:2)
   H2O + phosphatidylcholine(plasmodium,C18:1,C18:2) => H+ + linoleicacid(allcisC18:2)n-6 + lysophosphatidylcholine(plasmodium,C18:1)  (cytosol)
   Genes: PVX_003910 or PVX_114875 or PVX_002610

14. phospholipase A2 (C18:2,C18:2)
   H2O + phosphatidylcholine(plasmodium,C18:2,C18:2) => H+ + linoleicacid(allcisC18:2)n-6 + lysophosphatidylcholine(plasmodium,C18:2)  (cytosol)
   Genes: PVX_003910 or PVX_114875 or PVX_002610

15. phospholipase A2 (C20:4,C20:4)
   phosphatidylethanolamine(plasmodium,C20:4,C20:4) + H2O => arachidonicacid + H+ + lysophosphatidylethanolamine(plasmodium,C20:4)  (cytosol)
   Genes: PVX_003910 or PVX_114875 or PVX_002610

16. glycerophosphodiester phosphodiesterase (Glycerophosphoglycerol), EC 3.1.4.46
   Glycerophosphoglycerol + H2O => Glycerol + Glycerol3-phosphate + H+  (cytosol)
   Genes: PVX_086115

Genes: PVX_086115, PVX_003910, PVX_114875, PVX_002610